Ubiquinone synthesis in Homo sapiens
Subsystem of Generic genome-scale metabolic model of Homo sapiens (QuantitativeBiology/ai-hackathon-humangem), a genome-scale metabolic model of Homo sapiens. It holds 10 reactions and 3 genes.

1. 3- (4-Hydroxyphenyl-)Lactate Formation (MAR00040)
   4-hydroxyphenylpyruvate + H+ + NADH -> 4-hydroxyphenyllactate + NAD+  (mitochondria)
   Evidence: PMID 11583838, 12232327
   MetaNetX MNXR94842

2. 4-Hydroxycinnamate Formation (MAR01724)
   4-hydroxyphenyllactate -> 4-coumarate + H2O  (mitochondria)
   Evidence: PMID 11583838, 12232327
   MetaNetX MNXR104661

3. P-coumaroyl-CoA formation (MAR00135), EC 6.2.1.12
   4-coumarate + ATP + CoA -> 4-coumaroyl-CoA + AMP + PPi  (mitochondria)
   Evidence: PMID 11583838, 12232327
   MetaNetX MNXR198592

4. 4-hydroxybenzoyl-CoA formation (MAR00047)
   4-coumaroyl-CoA + CoA + H2O + NAD+ -> 4-hydroxybenzoyl-CoA + acetyl-CoA + H+ + NADH  (mitochondria)
   Evidence: PMID 11583838, 12232327
   MetaNetX MNXR205615

5. 4-Hydroxybenzoate Formation (MAR00048)
   4-hydroxybenzoyl-CoA + H2O -> 4-hydroxybenzoate + CoA + H+  (mitochondria)
   Evidence: PMID 11583838, 12232327
   Rhea 11949, 11948; KEGG R01301; MetaNetX MNXR190096

6. Hydroxylation of 3-Decaprenyl-4-Hydroxybenzoate (NADH) (MAR00041)
   3-decaprenyl-4-hydroxybenzoate + H+ + NADH + O2 -> 3,4-dihydroxy-5-all-trans-decaprenylbenzoate + H2O + NAD+  (mitochondria)
   Evidence: PMID 11051212
   MetaNetX MNXR94864

7. Ubiquinone Biosynthesis Monooxgenase Coq6 (MAR00133), EC 1.14.15.-
   2-methoxy-6-(all-trans-decaprenyl)phenol + O2 -> H2O + 2-Decaprenyl-6-Methoxy-1,4-Benzoquinone  (mitochondria)
   Genes: COQ6
   Evidence: PMID 11051212, 1965190, 7380842
   MetaNetX MNXR96852

8. Ubiquinone Biosynthesis Methyltransferase Coq5 (MAR00132)
   SAM + 2-Decaprenyl-6-Methoxy-1,4-Benzoquinone -> H+ + SAH + 2-Decaprenyl-6-Methoxy-3-Methyl-1,4-Benzoquinone  (mitochondria)
   Evidence: PMID 10777520, 1965190, 7380842
   MetaNetX MNXR96851

9. Ubiquinone Biosynthesis Coq7 (MAR00134), EC 3.1.1.1
   H+ + NADPH + O2 + 2-Decaprenyl-6-Methoxy-3-Methyl-1,4-Benzoquinone -> H2O + NADP+ + 2-Decaprenyl-5-Hydroxy-6-Methoxy-3-Methyl-1,4-Benzoquinone  (mitochondria)
   Genes: COQ7
   Evidence: PMID 11051212, 1965190, 7380842
   MetaNetX MNXR96853

10. Methyltransferase Coq3 (MAR00131), EC 2.1.1.-
   SAM + 2-Decaprenyl-5-Hydroxy-6-Methoxy-3-Methyl-1,4-Benzoquinone -> H+ + SAH + ubiquinone  (mitochondria)
   Genes: COQ3
   Evidence: PMID 10777520, 11051212, 1965190, 7380842
   MetaNetX MNXR96850